Others in Escherichia coli O104 H4 str Ec11 4987
Subsystem of AGORA2 Escherichia coli O104 H4 str Ec11 4987, a genome-scale metabolic model of Escherichia coli O104 H4 str Ec11 4987, version 2.01. It holds 6 reactions and 8 genes.

1. Carnityl-CoA dehydratse, EC 4.2.1.149
   L-Carnitinyl-CoA <=> crotonobetainyl-CoA + H2O  (cytosol)
   Genes: BAE69_RS17015 or WP_000004397.1
   MetaNetX MNXR20191

2. 2,3-dihydroxybenzoate adenylate synthase, EC 2.7.7.58
   2,3-Dihydroxybenzoate + ATP + H+ => (2,3-Dihydroxybenzoyl)adenylate + Diphosphate  (cytosol)
   Genes: BAE69_RS19810
   MetaNetX MNXR1543

3. Protein arginine iminohydrolase
   L-Arginyl-Protein + H2O + H+ <=> Ammonium + Protein L-citrulline  (cytosol)
   Genes: BAE69_RS19465

4. NADPH protein-disulfide oxidoreductase
   NADP+ + Protein dithiol <=> H+ + NADPH + Protein disulfide  (cytosol)
   Genes: BAE69_RS15325
   MetaNetX MNXR7442

5. triphosphoribosyl-dephospho-CoA synthase
   ATP + Dephospho-CoA + H+ <=> Adenine + 2-(5-triphosphoribosyl)-3-dephospho-CoA  (cytosol)
   Genes: BAE69_RS05760 or WP_001386982.1

6. Peptide-methionine thioredoxin-disulfide S-oxidoreductase
   H2O + Peptide-L-methionine + Oxidized thioredoxin <=> Peptide-L-methionine (R)-S-oxide + Reduced thioredoxin  (cytosol)
   Genes: BAE69_RS01455
   MetaNetX MNXR85179